Pathway: Metabolic pathways - Rathayibacter toxicus WAC3373 (part 2 of 5)
KEGG pathway rtc01100
Organism: Rathayibacter toxicus WAC3373 (Prokaryotes > Bacteria > Actinomycetota > Rathayibacter)
Projected from a reference pathway through KEGG orthologs, so not all of it need apply to this organism.

Pantothenate biosynthesis, valine/L-aspartate => pantothenate (module M00119, complete in this genome):
(1) L-Valine <=> 3-Methyl-2-oxobutanoic acid. Reaction R01214 (APU90_02275), as in step 5 of module M00019.
(2) 3-Methyl-2-oxobutanoic acid <=> 2-Dehydropantoate. 5,10-Methylenetetrahydrofolate + 3-Methyl-2-oxobutanoic acid + H2O <=> Tetrahydrofolate + 2-Dehydropantoate (R01226, EC 2.1.2.11). Catalysed by 3-methyl-2-oxobutanoate hydroxymethyltransferase: APU90_00295.
(3) 2-Dehydropantoate <=> (R)-Pantoate. (R)-Pantoate + NADP+ <=> 2-Dehydropantoate + NADPH + H+ (R02472, EC 1.1.1.169). Catalysed by 2-dehydropantoate 2-reductase: APU90_09305.
(4) New starting compound: L-Aspartate <=> beta-Alanine. L-Aspartate <=> beta-Alanine + CO2 (R00489, EC 4.1.1.11). Catalysed by aspartate 1-decarboxylase: APU90_08485.
(5) (R)-Pantoate + beta-Alanine <=> Pantothenate. ATP + (R)-Pantoate + beta-Alanine <=> AMP + Diphosphate + Pantothenate (R02473, EC 6.3.2.1). Catalysed by pantoate--beta-alanine ligase: APU90_06695.

Coenzyme A biosynthesis, pantothenate => CoA (module M00120, complete in this genome):
(1) Pantothenate <=> D-4'-Phosphopantothenate. ATP + Pantothenate <=> ADP + D-4'-Phosphopantothenate (R03018, EC 2.7.1.33). Catalysed by type I pantothenate kinase: APU90_03555.
(2) D-4'-Phosphopantothenate <=> (R)-4'-Phosphopantothenoyl-L-cysteine. CTP + D-4'-Phosphopantothenate + L-Cysteine <=> CMP + Diphosphate + (R)-4'-Phosphopantothenoyl-L-cysteine (R04231, EC 6.3.2.5). Catalysed by phosphopantothenoylcysteine decarboxylase / phosphopantothenate---cysteine ligase: APU90_10050.
(3) (R)-4'-Phosphopantothenoyl-L-cysteine <=> Pantetheine 4'-phosphate. (R)-4'-Phosphopantothenoyl-L-cysteine <=> Pantetheine 4'-phosphate + CO2 (R03269, EC 4.1.1.36). Catalysed by phosphopantothenoylcysteine decarboxylase / phosphopantothenate---cysteine ligase: APU90_10050.
(4) Pantetheine 4'-phosphate <=> Dephospho-CoA. ATP + Pantetheine 4'-phosphate <=> Diphosphate + Dephospho-CoA (R03035, EC 2.7.7.3). Catalysed by pantetheine-phosphate adenylyltransferase: APU90_09510.
(5) Dephospho-CoA <=> CoA. ATP + Dephospho-CoA <=> ADP + CoA (R00130, EC 2.7.1.24). Catalysed by dephospho-CoA kinase: APU90_10265.

Adenine ribonucleotide biosynthesis, IMP => ADP,ATP (module M00049, complete in this genome):
(1) IMP <=> N6-(1,2-Dicarboxyethyl)-AMP. GTP + IMP + L-Aspartate <=> GDP + Orthophosphate + N6-(1,2-Dicarboxyethyl)-AMP (R01135, EC 6.3.4.4). Catalysed by adenylosuccinate synthase: APU90_06135.
(2) N6-(1,2-Dicarboxyethyl)-AMP <=> AMP. N6-(1,2-Dicarboxyethyl)-AMP <=> Fumarate + AMP (R01083, EC 4.3.2.2). Catalysed by adenylosuccinate lyase: APU90_04925.
(3) AMP <=> ADP. ATP + AMP <=> 2 ADP (R00127, EC 2.7.4.3). Catalysed by adenylate kinase: APU90_03685, APU90_10180.
(4) ADP <=> ATP. ATP + NDP <=> ADP + Nucleoside triphosphate (R00331, EC 2.7.4.6). Catalysed by nucleoside-diphosphate kinase: APU90_00385.

UDP-Glc biosynthesis, Glc => UDP-Glc (module M00549, complete in this genome):
(1) alpha-D-Glucose <=> alpha-D-Glucose 6-phosphate. Reaction R01786 (APU90_01550), as in step 1 of module M00001. Alternatively: Reaction R02189 (APU90_00305, APU90_06950), as in step 1 of module M00001.
(2) alpha-D-Glucose 6-phosphate <=> D-Glucose 1-phosphate. D-Glucose 1-phosphate <=> alpha-D-Glucose 6-phosphate (R00959, EC 5.4.2.2). Catalysed by phosphoglucomutase: APU90_04035.
(3) D-Glucose 1-phosphate <=> UDP-glucose. UTP + D-Glucose 1-phosphate <=> Diphosphate + UDP-glucose (R00289, EC 2.7.7.9). Catalysed by UTP--glucose-1-phosphate uridylyltransferase: APU90_02940.

Glycine cleavage system (module M00621, complete in this genome):
(1) Glycine + Lipoylprotein <=> [Protein]-S8-aminomethyldihydrolipoyllysine + CO2 (R03425, EC 1.4.4.2). Catalysed by glycine cleavage system P protein (glycine dehydrogenase): APU90_08910.
(2) [Protein]-S8-aminomethyldihydrolipoyllysine + Tetrahydrofolate <=> Dihydrolipoylprotein + 5,10-Methylenetetrahydrofolate + Ammonia (R04125, EC 2.1.2.10). Catalysed by glycine cleavage system T protein (aminomethyltransferase): APU90_08900.
(3) Dihydrolipoylprotein <=> Lipoylprotein. Dihydrolipoylprotein + NAD+ <=> Lipoylprotein + NADH + H+ (R03815, EC 1.8.1.4). Catalysed by dihydrolipoyl dehydrogenase: APU90_00260, APU90_05990.
(4) From the substrate of step 2: Glycine + Tetrahydrofolate <=> Ammonia + 5,10-Methylenetetrahydrofolate. Glycine + Tetrahydrofolate + NAD+ <=> 5,10-Methylenetetrahydrofolate + Ammonia + CO2 + NADH + H+ (R01221, EC 1.4.1.27). Catalysed by glycine cleavage system P protein (glycine dehydrogenase): APU90_08910; dihydrolipoyl dehydrogenase: APU90_00260, APU90_05990; glycine cleavage system T protein (aminomethyltransferase): APU90_08900; glycine cleavage system H protein: APU90_08905.

Galactose degradation, Leloir pathway, galactose => alpha-D-glucose-1P (module M00632, complete in this genome):
(1) D-Galactose <=> alpha-D-Galactose (R10619, EC 5.1.3.3). Catalysed by aldose 1-epimerase: APU90_03310.
(2) alpha-D-Galactose <=> alpha-D-Galactose 1-phosphate. ATP + alpha-D-Galactose <=> ADP + alpha-D-Galactose 1-phosphate (R01092, EC 2.7.1.6). Catalysed by galactokinase: APU90_03325.
(3) alpha-D-Galactose 1-phosphate + UDP-glucose <=> UDP-alpha-D-galactose + D-Glucose 1-phosphate. UDP-glucose + alpha-D-Galactose 1-phosphate <=> D-Glucose 1-phosphate + UDP-alpha-D-galactose (R00955, EC 2.7.7.12). Catalysed by UDPglucose--hexose-1-phosphate uridylyltransferase: APU90_03320.
(4) UDP-alpha-D-galactose <=> UDP-glucose. UDP-glucose <=> UDP-alpha-D-galactose (R00291, EC 5.1.3.2). Catalysed by UDP-glucose 4-epimerase: APU90_08315, APU90_09575, APU90_09625.

Leucine biosynthesis, 2-oxoisovalerate => 2-oxoisocaproate (module M00432, complete in this genome):
(1) 3-Methyl-2-oxobutanoic acid + Acetyl-CoA <=> alpha-Isopropylmalate. alpha-Isopropylmalate + CoA <=> Acetyl-CoA + 3-Methyl-2-oxobutanoic acid + H2O (R01213, EC 2.3.3.13). Catalysed by 2-isopropylmalate synthase: APU90_01235.
(2) alpha-Isopropylmalate => (2R,3S)-3-Isopropylmalate. alpha-Isopropylmalate <=> 2-Isopropylmaleate + H2O (R03968, EC 4.2.1.33). Catalysed by 3-isopropylmalate/(R)-2-methylmalate dehydratase large subunit: APU90_09465; 3-isopropylmalate/(R)-2-methylmalate dehydratase small subunit: APU90_09470. Then: (2R,3S)-3-Isopropylmalate <=> 2-Isopropylmaleate + H2O (R04001, EC 4.2.1.33). Catalysed by 3-isopropylmalate/(R)-2-methylmalate dehydratase large subunit: APU90_09465; 3-isopropylmalate/(R)-2-methylmalate dehydratase small subunit: APU90_09470.
(3) (2R,3S)-3-Isopropylmalate <=> 4-Methyl-2-oxopentanoate. (2R,3S)-3-Isopropylmalate + NAD+ <=> (2S)-2-Isopropyl-3-oxosuccinate + NADH + H+ (R04426, EC 1.1.1.85). Catalysed by 3-isopropylmalate dehydrogenase: APU90_02280. Then: 4-Methyl-2-oxopentanoate + CO2 <=> (2S)-2-Isopropyl-3-oxosuccinate (R01652). Non-enzymatic.

dTDP-L-Rha biosynthesis, Glc-1P => dTDP-L-Rha (module M00793, complete in this genome):
(1) D-Glucose 1-phosphate <=> dTDP-glucose. dTTP + D-Glucose 1-phosphate <=> Diphosphate + dTDP-glucose (R02328, EC 2.7.7.24). Catalysed by glucose-1-phosphate thymidylyltransferase: APU90_08225.
(2) dTDP-glucose <=> dTDP-4-oxo-6-deoxy-D-glucose. dTDP-glucose <=> dTDP-4-oxo-6-deoxy-D-glucose + H2O (R06513, EC 4.2.1.46). Catalysed by dTDP-glucose 4,6-dehydratase: APU90_09095.
(3) dTDP-4-oxo-6-deoxy-D-glucose <=> dTDP-4-dehydro-beta-L-rhamnose (R06514, EC 5.1.3.13). Catalysed by dTDP-4-dehydrorhamnose 3,5-epimerase: APU90_08220.
(4) dTDP-4-dehydro-beta-L-rhamnose <=> dTDP-L-rhamnose. dTDP-L-rhamnose + NADP+ <=> dTDP-4-dehydro-beta-L-rhamnose + NADPH + H+ (R02777, EC 1.1.1.133). Catalysed by dTDP-4-dehydrorhamnose reductase: APU90_05940, APU90_08215.

Glycogen biosynthesis, glucose-1P => glycogen/starch (module M00854, complete in this genome):
(1) D-Glucose 1-phosphate <=> UDP-glucose. Reaction R00289 (APU90_02940), as in step 3 of module M00549.
(2) UDP-glucose <=> Amylose. UDP-glucose + Amylose <=> UDP + Amylose (R00292, EC 2.4.1.11). Catalysed by glycogen synthase: APU90_07470.
(3) From the substrate of step 1: D-Glucose 1-phosphate <=> ADP-glucose. ATP + D-Glucose 1-phosphate <=> Diphosphate + ADP-glucose (R00948, EC 2.7.7.27). Catalysed by glucose-1-phosphate adenylyltransferase: APU90_10485.
(4) ADP-glucose <=> Amylose. Reaction R02421. No gene is listed for this step.
(5) Amylose <=> Starch (R02110, EC 2.4.1.18). Catalysed by 1,4-alpha-glucan branching enzyme: APU90_00720.

Lipoic acid biosynthesis, plants and bacteria, octanoyl-ACP => dihydrolipoyl-E2/H (module M00881, complete in this genome):
(1) Octanoyl-[acp] <=> [Lipoyl-carrier protein E2]-N6-octanoyl-L-lysine. Octanoyl-[acp] + Lipoyl-carrier protein E2 <=> [Lipoyl-carrier protein E2]-N6-octanoyl-L-lysine + Acyl-carrier protein (R12427, EC 2.3.1.181). Catalysed by lipoyl(octanoyl) transferase: APU90_00900.
(2) [Lipoyl-carrier protein E2]-N6-octanoyl-L-lysine <=> Enzyme N6-(dihydrolipoyl)lysine. [Lipoyl-carrier protein E2]-N6-octanoyl-L-lysine + [Fe-S] cluster scaffold protein carrying a [4Fe-4S]2+ cluster + 2 S-Adenosyl-L-methionine + 2 Reduced [2Fe-2S] ferredoxin + 8 H+ <=> Enzyme N6-(dihydrolipoyl)lysine + [Fe-S] cluster scaffold protein + 2 Hydrogen sulfide + 4 Fe2+ + 2 L-Methionine + 2 5'-Deoxyadenosine + 2 Oxidized [2Fe-2S] ferredoxin (R12423, EC 2.8.1.8). Catalysed by lipoyl synthase: APU90_00905.
(3) From the substrate of step 1: Octanoyl-[acp] <=> [Glycine cleavage system H]-N6-octanoyl-L-lysine. Octanoyl-[acp] + Glycine cleavage system H <=> [Glycine cleavage system H]-N6-octanoyl-L-lysine + Acyl-carrier protein (R12428, EC 2.3.1.181). Catalysed by lipoyl(octanoyl) transferase: APU90_00900.
(4) [Glycine cleavage system H]-N6-octanoyl-L-lysine <=> Dihydrolipoylprotein. [Glycine cleavage system H]-N6-octanoyl-L-lysine + [Fe-S] cluster scaffold protein carrying a [4Fe-4S]2+ cluster + 2 S-Adenosyl-L-methionine + 2 Reduced [2Fe-2S] ferredoxin + 8 H+ <=> Dihydrolipoylprotein + [Fe-S] cluster scaffold protein + 2 Hydrogen sulfide + 4 Fe2+ + 2 L-Methionine + 2 5'-Deoxyadenosine + 2 Oxidized [2Fe-2S] ferredoxin (R12424, EC 2.8.1.8). Catalysed by lipoyl synthase: APU90_00905.

Thiamine salvage pathway, HMP/HET => TMP (module M00899, complete in this genome):
(1) 5-(2-Hydroxyethyl)-4-methylthiazole <=> 4-Methyl-5-(2-phosphooxyethyl)thiazole. ATP + 5-(2-Hydroxyethyl)-4-methylthiazole <=> ADP + 4-Methyl-5-(2-phosphooxyethyl)thiazole (R04448, EC 2.7.1.50). Catalysed by hydroxyethylthiazole kinase: APU90_09370.
(2) New starting compound: 4-Amino-5-hydroxymethyl-2-methylpyrimidine <=> 4-Amino-2-methyl-5-(phosphooxymethyl)pyrimidine. ATP + 4-Amino-5-hydroxymethyl-2-methylpyrimidine <=> ADP + 4-Amino-2-methyl-5-(phosphooxymethyl)pyrimidine (R03471, EC 2.7.1.49). Catalysed by hydroxymethylpyrimidine/phosphomethylpyrimidine kinase: APU90_09360.
(3) 4-Amino-2-methyl-5-(phosphooxymethyl)pyrimidine <=> 4-Amino-5-hydroxymethyl-2-methylpyrimidine diphosphate. ATP + 4-Amino-2-methyl-5-(phosphooxymethyl)pyrimidine <=> ADP + 4-Amino-5-hydroxymethyl-2-methylpyrimidine diphosphate (R04509, EC 2.7.4.7). Catalysed by hydroxymethylpyrimidine/phosphomethylpyrimidine kinase: APU90_09360.
(4) 4-Amino-5-hydroxymethyl-2-methylpyrimidine diphosphate + 4-Methyl-5-(2-phosphooxyethyl)thiazole <=> Thiamin monophosphate. 4-Amino-5-hydroxymethyl-2-methylpyrimidine diphosphate + 4-Methyl-5-(2-phosphooxyethyl)thiazole <=> Diphosphate + Thiamin monophosphate (R03223, EC 2.5.1.3). Catalysed by thiamine-phosphate pyrophosphorylase: APU90_09365.

Serine biosynthesis, glycerate-3P => serine (module M00020, complete in this genome):
(1) 3-Phospho-D-glycerate <=> 3-Phosphonooxypyruvate. 3-Phospho-D-glycerate + NAD+ <=> 3-Phosphonooxypyruvate + NADH + H+ (R01513, EC 1.1.1.95). Catalysed by D-3-phosphoglycerate dehydrogenase / 2-oxoglutarate reductase: APU90_02310.
(2) 3-Phosphonooxypyruvate <=> O-Phospho-L-serine. O-Phospho-L-serine + 2-Oxoglutarate <=> 3-Phosphonooxypyruvate + L-Glutamate (R04173, EC 2.6.1.52). Catalysed by phosphoserine aminotransferase: APU90_03085.
(3) O-Phospho-L-serine <=> L-Serine. O-Phospho-L-serine + H2O <=> L-Serine + Orthophosphate (R00582, EC 3.1.3.3). Catalysed by phosphoserine phosphatase: APU90_06780, APU90_10480.

C10-C20 isoprenoid biosynthesis, bacteria (module M00364, complete in this genome):
(1) Dimethylallyl diphosphate + Isopentenyl diphosphate <=> Geranyl diphosphate. Dimethylallyl diphosphate + Isopentenyl diphosphate <=> Diphosphate + Geranyl diphosphate (R01658, EC 2.5.1.1). Catalysed by geranylgeranyl diphosphate synthase, type I: APU90_01525; geranylgeranyl diphosphate synthase, type II: APU90_04590.
(2) Geranyl diphosphate + Isopentenyl diphosphate <=> trans,trans-Farnesyl diphosphate. Geranyl diphosphate + Isopentenyl diphosphate <=> Diphosphate + trans,trans-Farnesyl diphosphate (R02003, EC 2.5.1.10). Catalysed by geranylgeranyl diphosphate synthase, type I: APU90_01525; geranylgeranyl diphosphate synthase, type II: APU90_04590.
(3) trans,trans-Farnesyl diphosphate + Isopentenyl diphosphate <=> Geranylgeranyl diphosphate. trans,trans-Farnesyl diphosphate + Isopentenyl diphosphate <=> Diphosphate + Geranylgeranyl diphosphate (R02061, EC 2.5.1.29). Catalysed by geranylgeranyl diphosphate synthase, type I: APU90_01525; geranylgeranyl diphosphate synthase, type II: APU90_04590.

Proline biosynthesis, glutamate => proline (module M00015, complete in this genome):
(1) L-Glutamate <=> L-Glutamyl 5-phosphate. ATP + L-Glutamate <=> ADP + L-Glutamyl 5-phosphate (R00239, EC 2.7.2.11). Catalysed by glutamate 5-kinase: APU90_10590.
(2) L-Glutamyl 5-phosphate <=> L-Glutamate 5-semialdehyde. L-Glutamate 5-semialdehyde + Orthophosphate + NADP+ <=> L-Glutamyl 5-phosphate + NADPH + H+ (R03313, EC 1.2.1.41). Catalysed by glutamate-5-semialdehyde dehydrogenase: APU90_00355.
(3) L-Glutamate 5-semialdehyde <=> (S)-1-Pyrroline-5-carboxylate. L-Glutamate 5-semialdehyde <=> (S)-1-Pyrroline-5-carboxylate + H2O (R03314). Non-enzymatic.
(4) (S)-1-Pyrroline-5-carboxylate <=> L-Proline. L-Proline + NADP+ <=> (S)-1-Pyrroline-5-carboxylate + NADPH + H+ (R01251, EC 1.5.1.2). Catalysed by pyrroline-5-carboxylate reductase: APU90_07005.

Arginine biosynthesis, ornithine => arginine (module M00844, complete in this genome):
(1) Carbamoyl phosphate + L-Ornithine <=> L-Citrulline. Carbamoyl phosphate + L-Ornithine <=> Orthophosphate + L-Citrulline (R01398, EC 2.1.3.3). Catalysed by ornithine carbamoyltransferase: APU90_01855, APU90_03590.
(2) L-Citrulline + L-Aspartate <=> N-(L-Arginino)succinate. ATP + L-Citrulline + L-Aspartate <=> AMP + Diphosphate + N-(L-Arginino)succinate (R01954, EC 6.3.4.5). Catalysed by argininosuccinate synthase: APU90_01660.
(3) N-(L-Arginino)succinate <=> L-Arginine + Fumarate. N-(L-Arginino)succinate <=> Fumarate + L-Arginine (R01086, EC 4.3.2.1). Catalysed by argininosuccinate lyase: APU90_01850.

GDP-Man biosynthesis, Fru-6P => GDP-Man (module M01000, complete in this genome):
(1) D-Fructose 6-phosphate <=> D-Mannose 6-phosphate. D-Mannose 6-phosphate <=> D-Fructose 6-phosphate (R00772, EC 5.3.1.8). Catalysed by mannose-6-phosphate isomerase: APU90_08310.
(2) D-Mannose 6-phosphate <=> D-Mannose 1-phosphate (R01818, EC 5.4.2.8). Catalysed by phosphomannomutase: APU90_08115.
(3) D-Mannose 1-phosphate <=> GDP-mannose. GTP + D-Mannose 1-phosphate <=> Diphosphate + GDP-mannose (R00885, EC 2.7.7.13). Catalysed by mannose-1-phosphate guanylyltransferase: APU90_08065.

Phosphate acetyltransferase-acetate kinase pathway, acetyl-CoA => acetate (module M00579, complete in this genome):
(1) Acetyl-CoA <=> Acetyl phosphate. Acetyl-CoA + Orthophosphate <=> CoA + Acetyl phosphate (R00230, EC 2.3.1.8). Catalysed by phosphate acetyltransferase: APU90_07600.
(2) Acetyl phosphate <=> Acetate. ATP + Acetate <=> ADP + Acetyl phosphate (R00315, EC 2.7.2.1). Catalysed by acetate kinase: APU90_07605.

Proline degradation, proline => glutamate (module M00970, complete in this genome):
(1) L-Proline <=> (S)-1-Pyrroline-5-carboxylate. L-Proline + Quinone <=> (S)-1-Pyrroline-5-carboxylate + Hydroquinone (R01253, EC 1.5.5.2). Catalysed by RHH-type transcriptional regulator, proline utilization regulon repressor / proline dehydrogenase / delta 1-pyrroline-5-carboxylate dehydrogenase: APU90_04420, APU90_04850.
(2) (S)-1-Pyrroline-5-carboxylate <=> L-Glutamate 5-semialdehyde. L-Glutamate 5-semialdehyde <=> (S)-1-Pyrroline-5-carboxylate + H2O (R03314). Non-enzymatic.
(3) L-Glutamate 5-semialdehyde <=> L-Glutamate. L-Glutamate 5-semialdehyde + NADP+ + H2O <=> L-Glutamate + NADPH + H+ (R13148, EC 1.2.1.88). Catalysed by RHH-type transcriptional regulator, proline utilization regulon repressor / proline dehydrogenase / delta 1-pyrroline-5-carboxylate dehydrogenase: APU90_04420, APU90_04850.

beta-Oxidation (module M00087, partly present):
(1) Palmitoyl-CoA <=> trans-Hexadec-2-enoyl-CoA. Palmitoyl-CoA + FAD <=> trans-Hexadec-2-enoyl-CoA + FADH2 (R01279, EC 1.3.3.6). Catalysed by acyl-CoA oxidase: APU90_06575.
(2) trans-Hexadec-2-enoyl-CoA <=> (S)-3-Hydroxyhexadecanoyl-CoA. Reaction R04738. No gene is listed for this step.
(3) (S)-3-Hydroxyhexadecanoyl-CoA <=> 3-Oxopalmitoyl-CoA. Reaction R04737. No gene is listed for this step.
(4) 3-Oxopalmitoyl-CoA <=> Tetradecanoyl-CoA + Acetyl-CoA. Tetradecanoyl-CoA + Acetyl-CoA <=> CoA + 3-Oxopalmitoyl-CoA (R03991, EC 2.3.1.16). Catalysed by acetyl-CoA acyltransferase: APU90_00165.
(5) Tetradecanoyl-CoA <=> trans-Tetradec-2-enoyl-CoA. Tetradecanoyl-CoA + FAD <=> trans-Tetradec-2-enoyl-CoA + FADH2 (R03990, EC 1.3.3.6). Catalysed by acyl-CoA oxidase: APU90_06575.
(6) trans-Tetradec-2-enoyl-CoA <=> (S)-3-Hydroxytetradecanoyl-CoA. Reaction R04740. No gene is listed for this step.
(7) (S)-3-Hydroxytetradecanoyl-CoA <=> 3-Oxotetradecanoyl-CoA. Reaction R04739. No gene is listed for this step.
(8) 3-Oxotetradecanoyl-CoA <=> Lauroyl-CoA + Acetyl-CoA. Lauroyl-CoA + Acetyl-CoA <=> CoA + 3-Oxotetradecanoyl-CoA (R03858, EC 2.3.1.16). Catalysed by acetyl-CoA acyltransferase: APU90_00165.
(9) Lauroyl-CoA <=> 2-trans-Dodecenoyl-CoA. Lauroyl-CoA + FAD <=> 2-trans-Dodecenoyl-CoA + FADH2 (R03857, EC 1.3.3.6). Catalysed by acyl-CoA oxidase: APU90_06575.
(10) 2-trans-Dodecenoyl-CoA <=> (S)-3-Hydroxydodecanoyl-CoA. Reaction R04170. No gene is listed for this step.
(11) (S)-3-Hydroxydodecanoyl-CoA <=> 3-Oxododecanoyl-CoA. Reaction R04741. No gene is listed for this step.
(12) 3-Oxododecanoyl-CoA <=> Decanoyl-CoA + Acetyl-CoA. Decanoyl-CoA + Acetyl-CoA <=> CoA + 3-Oxododecanoyl-CoA (R04742, EC 2.3.1.16). Catalysed by acetyl-CoA acyltransferase: APU90_00165.
(13) Decanoyl-CoA <=> trans-Dec-2-enoyl-CoA. Decanoyl-CoA + FAD <=> trans-Dec-2-enoyl-CoA + FADH2 (R04754, EC 1.3.3.6). Catalysed by acyl-CoA oxidase: APU90_06575.
(14) trans-Dec-2-enoyl-CoA <=> (S)-Hydroxydecanoyl-CoA. Reaction R04744. No gene is listed for this step.
(15) (S)-Hydroxydecanoyl-CoA <=> 3-Oxodecanoyl-CoA. Reaction R04743. No gene is listed for this step.
(16) 3-Oxodecanoyl-CoA <=> Octanoyl-CoA + Acetyl-CoA. Octanoyl-CoA + Acetyl-CoA <=> CoA + 3-Oxodecanoyl-CoA (R03778, EC 2.3.1.16). Catalysed by acetyl-CoA acyltransferase: APU90_00165.
(17) Octanoyl-CoA <=> trans-Oct-2-enoyl-CoA. Octanoyl-CoA + FAD <=> trans-Oct-2-enoyl-CoA + FADH2 (R03777, EC 1.3.3.6). Catalysed by acyl-CoA oxidase: APU90_06575.
(18) trans-Oct-2-enoyl-CoA <=> (S)-3-Hydroxyoctanoyl-CoA. Reaction R04746. No gene is listed for this step.
(19) (S)-3-Hydroxyoctanoyl-CoA <=> 3-Oxooctanoyl-CoA. Reaction R04745. No gene is listed for this step.
(20) 3-Oxooctanoyl-CoA <=> Hexanoyl-CoA + Acetyl-CoA. Hexanoyl-CoA + Acetyl-CoA <=> CoA + 3-Oxooctanoyl-CoA (R04747, EC 2.3.1.16). Catalysed by acetyl-CoA acyltransferase: APU90_00165.
(21) Hexanoyl-CoA <=> trans-Hex-2-enoyl-CoA. Hexanoyl-CoA + FAD <=> trans-Hex-2-enoyl-CoA + FADH2 (R04751, EC 1.3.3.6). Catalysed by acyl-CoA oxidase: APU90_06575.
(22) trans-Hex-2-enoyl-CoA <=> (S)-Hydroxyhexanoyl-CoA. Reaction R04749. No gene is listed for this step.
(23) (S)-Hydroxyhexanoyl-CoA <=> 3-Oxohexanoyl-CoA. Reaction R04748. No gene is listed for this step.
(24) 3-Oxohexanoyl-CoA <=> Butanoyl-CoA + Acetyl-CoA. Acetyl-CoA + Butanoyl-CoA <=> CoA + 3-Oxohexanoyl-CoA (R01177, EC 2.3.1.16). Catalysed by acetyl-CoA acyltransferase: APU90_00165.
(25) Butanoyl-CoA <=> Crotonoyl-CoA. Butanoyl-CoA + FAD <=> FADH2 + Crotonoyl-CoA (R01175, EC 1.3.3.6). Catalysed by acyl-CoA oxidase: APU90_06575.
(26) Crotonoyl-CoA <=> (S)-3-Hydroxybutanoyl-CoA. Reaction R03026. No gene is listed for this step.
(27) (S)-3-Hydroxybutanoyl-CoA <=> Acetoacetyl-CoA. Reaction R01975. No gene is listed for this step.
(28) Acetoacetyl-CoA <=> Acetyl-CoA. 2 Acetyl-CoA <=> CoA + Acetoacetyl-CoA (R00238, EC 2.3.1.16). Catalysed by acetyl-CoA acyltransferase: APU90_00165.

Heme biosynthesis, plants and bacteria, glutamate => heme (module M00121, partly present):
(1) L-Glutamate <=> L-Glutamyl-tRNA(Glu). tRNA(Glu) + L-Glutamate + ATP <=> L-Glutamyl-tRNA(Glu) + Diphosphate + AMP (R05578, EC 6.1.1.17). Catalysed by glutamyl-tRNA synthetase: APU90_02180.
(2) L-Glutamyl-tRNA(Glu) <=> (S)-4-Amino-5-oxopentanoate. L-Glutamyl-tRNA(Glu) + NADPH + H+ <=> (S)-4-Amino-5-oxopentanoate + tRNA(Glu) + NADP+ (R04109, EC 1.2.1.70). Catalysed by glutamyl-tRNA reductase: APU90_04515.
(3) (S)-4-Amino-5-oxopentanoate <=> 5-Aminolevulinate. 5-Aminolevulinate <=> (S)-4-Amino-5-oxopentanoate (R02272, EC 5.4.3.8). Catalysed by glutamate-1-semialdehyde 2,1-aminomutase: APU90_04460.
(4) 5-Aminolevulinate <=> Porphobilinogen. 2 5-Aminolevulinate <=> Porphobilinogen + 2 H2O (R00036, EC 4.2.1.24). Catalysed by porphobilinogen synthase: APU90_04465.
(5) Porphobilinogen <=> Hydroxymethylbilane. 4 Porphobilinogen + H2O <=> Hydroxymethylbilane + 4 Ammonia (R00084, EC 2.5.1.61). Catalysed by hydroxymethylbilane synthase: APU90_04475.
(6) Hydroxymethylbilane <=> Uroporphyrinogen III. Hydroxymethylbilane <=> Uroporphyrinogen III + H2O (R03165, EC 4.2.1.75). Catalysed by uroporphyrinogen-III synthase: APU90_04470.
(7) Uroporphyrinogen III <=> Coproporphyrinogen III. Uroporphyrinogen III <=> Coproporphyrinogen III + 4 CO2 (R03197, EC 4.1.1.37). Catalysed by uroporphyrinogen decarboxylase: APU90_04510.
(8) Coproporphyrinogen III <=> Protoporphyrinogen IX. Reaction R03220 or R06895. No gene is listed for this step.
(9) Protoporphyrinogen IX <=> Protoporphyrin. Protoporphyrinogen IX + 3 Oxygen <=> Protoporphyrin + 3 Hydrogen peroxide (R03222, EC 1.3.3.4). Catalysed by protoporphyrinogen/coproporphyrinogen III oxidase: APU90_04505.
(10) Protoporphyrin <=> Heme. Protoporphyrin + Fe2+ <=> Heme + 2 H+ (R00310, EC 4.98.1.1). Catalysed by protoporphyrin/coproporphyrin ferrochelatase: APU90_04480.

Methionine biosynthesis, aspartate => homoserine => methionine (module M00017, partly present):
(1) L-Aspartate <=> 4-Phospho-L-aspartate. Reaction R00480 (APU90_07620), as in step 1 of module M00016.
(2) 4-Phospho-L-aspartate <=> L-Aspartate 4-semialdehyde. Reaction R02291 (APU90_07625), as in step 2 of module M00016.
(3) L-Aspartate 4-semialdehyde <=> L-Homoserine. Reaction R01773 (APU90_09065), as in step 3 of module M00018. Alternatively: Reaction R01775 (APU90_09065), as in step 3 of module M00018.
(4) L-Homoserine <=> O-Succinyl-L-homoserine. Succinyl-CoA + L-Homoserine <=> CoA + O-Succinyl-L-homoserine (R01777, EC 2.3.1.46). Catalysed by homoserine O-acetyltransferase/O-succinyltransferase: APU90_08670.
(5) O-Succinyl-L-homoserine <=> L-Cystathionine. O-Succinyl-L-homoserine + L-Cysteine <=> L-Cystathionine + Succinate (R03260, EC 2.5.1.48). Catalysed by cystathionine gamma-synthase: APU90_07465.
(6) From the product of step 3: L-Homoserine <=> O-Phospho-L-homoserine. Reaction R01771 (APU90_09075), as in step 4 of module M00018.
(7) O-Phospho-L-homoserine <=> L-Cystathionine. Reaction R13363. No gene is listed for this step.
(8) L-Cystathionine <=> L-Homocysteine. Reaction R01286. No gene is listed for this step.
(9) L-Homocysteine <=> L-Methionine. 5-Methyltetrahydropteroyltri-L-glutamate + L-Homocysteine <=> Tetrahydropteroyltri-L-glutamate + L-Methionine (R04405, EC 2.1.1.14). Catalysed by 5-methyltetrahydropteroyltriglutamate--homocysteine methyltransferase: APU90_01950.

Heme biosynthesis, bacteria, glutamyl-tRNA => coproporphyrin III => heme (module M00926, partly present):
(1) L-Glutamyl-tRNA(Glu) <=> (S)-4-Amino-5-oxopentanoate. Reaction R04109 (APU90_04515), as in step 2 of module M00121.
(2) (S)-4-Amino-5-oxopentanoate <=> 5-Aminolevulinate. Reaction R02272 (APU90_04460), as in step 3 of module M00121.
(3) 5-Aminolevulinate <=> Porphobilinogen. Reaction R00036 (APU90_04465), as in step 4 of module M00121.
(4) Porphobilinogen <=> Hydroxymethylbilane. Reaction R00084 (APU90_04475), as in step 5 of module M00121.
(5) Hydroxymethylbilane <=> Uroporphyrinogen III. Reaction R03165 (APU90_04470), as in step 6 of module M00121.
(6) Uroporphyrinogen III <=> Coproporphyrinogen III. Reaction R03197 (APU90_04510), as in step 7 of module M00121.
(7) Coproporphyrinogen III <=> Coproporphyrin III. Coproporphyrinogen III + 3 Oxygen <=> Coproporphyrin III + 3 Hydrogen peroxide (R04178, EC 1.3.3.15). Catalysed by protoporphyrinogen/coproporphyrinogen III oxidase: APU90_04505.
(8) Coproporphyrin III <=> Fe-coproporphyrin III. Fe-coproporphyrin III + 2 H+ <=> Coproporphyrin III + Fe2+ (R11329, EC 4.99.1.9). Catalysed by protoporphyrin/coproporphyrin ferrochelatase: APU90_04480.
(9) Fe-coproporphyrin III <=> Heme. Reaction R11522. No gene is listed for this step.

Menaquinone biosynthesis, chorismate (+ polyprenyl-PP) => menaquinol (module M00116, partly present):
(1) Chorismate <=> Isochorismate (R01717, EC 5.4.4.2). Catalysed by menaquinone-specific isochorismate synthase: APU90_07180.
(2) Isochorismate <=> 2-Succinyl-5-enolpyruvyl-6-hydroxy-3-cyclohexene-1-carboxylate. Isochorismate + 2-Oxoglutarate <=> 2-Succinyl-5-enolpyruvyl-6-hydroxy-3-cyclohexene-1-carboxylate + CO2 (R08165, EC 2.2.1.9). Catalysed by 2-succinyl-5-enolpyruvyl-6-hydroxy-3-cyclohexene-1-carboxylate synthase: APU90_07175.
(3) 2-Succinyl-5-enolpyruvyl-6-hydroxy-3-cyclohexene-1-carboxylate <=> (1R,6R)-6-Hydroxy-2-succinylcyclohexa-2,4-diene-1-carboxylate. Reaction R08166. No gene is listed for this step.
(4) (1R,6R)-6-Hydroxy-2-succinylcyclohexa-2,4-diene-1-carboxylate <=> 2-Succinylbenzoate. 2-Succinylbenzoate + H2O <=> (1R,6R)-6-Hydroxy-2-succinylcyclohexa-2,4-diene-1-carboxylate (R04031, EC 4.2.1.113). Catalysed by o-succinylbenzoate synthase: APU90_07140.
(5) 2-Succinylbenzoate <=> 2-Succinylbenzoyl-CoA. ATP + 2-Succinylbenzoate + CoA <=> AMP + Diphosphate + 2-Succinylbenzoyl-CoA (R04030, EC 6.2.1.26). Catalysed by o-succinylbenzoate---CoA ligase: APU90_07155.
(6) 2-Succinylbenzoyl-CoA <=> 1,4-Dihydroxy-2-naphthoyl-CoA. 2-Succinylbenzoyl-CoA <=> 1,4-Dihydroxy-2-naphthoyl-CoA + H2O (R07263, EC 4.1.3.36). Catalysed by naphthoate synthase: APU90_07150.
(7) 1,4-Dihydroxy-2-naphthoyl-CoA <=> 1,4-Dihydroxy-2-naphthoate. Reaction R07262. No gene is listed for this step.
(8) 1,4-Dihydroxy-2-naphthoate + all-trans-Polyprenyl diphosphate <=> Demethylmenaquinol. all-trans-Polyprenyl diphosphate + 1,4-Dihydroxy-2-naphthoate <=> Demethylmenaquinol + Diphosphate + CO2 (R10757, EC 2.5.1.74). Catalysed by 1,4-dihydroxy-2-naphthoate polyprenyltransferase: APU90_07160.
(9) Demethylmenaquinol <=> Menaquinol. Demethylmenaquinol + S-Adenosyl-L-methionine <=> Menaquinol + S-Adenosyl-L-homocysteine (R09736, EC 2.1.1.163). Catalysed by demethylmenaquinone methyltransferase / 2-methoxy-6-polyprenyl-1,4-benzoquinol methylase: APU90_07185.

Tryptophan biosynthesis, chorismate => tryptophan (module M00023, partly present):
(1) Chorismate <=> Anthranilate. Chorismate + Ammonia <=> Anthranilate + Pyruvate + H2O (R00985, EC 4.1.3.27). Catalysed by anthranilate synthase component II: APU90_09715. Alternatively: Chorismate + L-Glutamine <=> Anthranilate + Pyruvate + L-Glutamate (R00986, EC 4.1.3.27). Catalysed by anthranilate synthase component II: APU90_09715.
(2) Anthranilate <=> N-(5-Phospho-D-ribosyl)anthranilate. N-(5-Phospho-D-ribosyl)anthranilate + Diphosphate <=> Anthranilate + 5-Phospho-alpha-D-ribose 1-diphosphate (R01073, EC 2.4.2.18). Catalysed by anthranilate phosphoribosyltransferase: APU90_01350.
(3) N-(5-Phospho-D-ribosyl)anthranilate <=> 1-(2-Carboxyphenylamino)-1-deoxy-D-ribulose 5-phosphate (R03509, EC 5.3.1.24). Catalysed by phosphoribosyl isomerase A: APU90_01920.
(4) 1-(2-Carboxyphenylamino)-1-deoxy-D-ribulose 5-phosphate <=> Indoleglycerol phosphate. 1-(2-Carboxyphenylamino)-1-deoxy-D-ribulose 5-phosphate <=> Indoleglycerol phosphate + CO2 + H2O (R03508, EC 4.1.1.48). Catalysed by indole-3-glycerol phosphate synthase: APU90_10110.
(5) Indoleglycerol phosphate <=> L-Tryptophan. L-Serine + Indoleglycerol phosphate <=> L-Tryptophan + D-Glyceraldehyde 3-phosphate + H2O (R02722, EC 4.2.1.20). Catalysed by tryptophan synthase alpha chain: APU90_10120; tryptophan synthase beta chain: APU90_10115.

De novo pyrimidine biosynthesis, glutamine (+ PRPP) => UMP (module M00051, partly present):
(1) L-Glutamine <=> Carbamoyl phosphate. 2 ATP + L-Glutamine + HCO3- + H2O <=> 2 ADP + Orthophosphate + L-Glutamate + Carbamoyl phosphate (R00575, EC 6.3.5.5). Catalysed by carbamoyl-phosphate synthase large subunit: carB (APU90_10030); carbamoyl-phosphate synthase small subunit: APU90_10025.
(2) Carbamoyl phosphate <=> N-Carbamoyl-L-aspartate. Carbamoyl phosphate + L-Aspartate <=> Orthophosphate + N-Carbamoyl-L-aspartate (R01397, EC 2.1.3.2). Catalysed by aspartate carbamoyltransferase catalytic subunit: APU90_10010.
(3) N-Carbamoyl-L-aspartate <=> (S)-Dihydroorotate. (S)-Dihydroorotate + H2O <=> N-Carbamoyl-L-aspartate (R01993, EC 3.5.2.3). Catalysed by dihydroorotase: APU90_10015.
(4) (S)-Dihydroorotate <=> Orotate. (S)-Dihydroorotate + Quinone <=> Orotate + Hydroquinone (R01868, EC 1.3.5.2). Catalysed by dihydroorotate dehydrogenase: APU90_01405.
(5) Orotate + 5-Phospho-alpha-D-ribose 1-diphosphate <=> Orotidine 5'-phosphate. Orotidine 5'-phosphate + Diphosphate <=> Orotate + 5-Phospho-alpha-D-ribose 1-diphosphate (R01870, EC 2.4.2.10). Catalysed by orotate phosphoribosyltransferase: APU90_06050.
(6) Orotidine 5'-phosphate <=> UMP. Orotidine 5'-phosphate <=> UMP + CO2 (R00965, EC 4.1.1.23). Catalysed by orotidine-5'-phosphate decarboxylase: APU90_10035.

Shikimate pathway, phosphoenolpyruvate + erythrose-4P => chorismate (module M00022, partly present):
(1) Phosphoenolpyruvate + D-Erythrose 4-phosphate <=> 2-Dehydro-3-deoxy-D-arabino-heptonate 7-phosphate. Phosphoenolpyruvate + D-Erythrose 4-phosphate + H2O <=> 2-Dehydro-3-deoxy-D-arabino-heptonate 7-phosphate + Orthophosphate (R01826, EC 2.5.1.54). Catalysed by 3-deoxy-7-phosphoheptulonate synthase: APU90_01540.
(2) 2-Dehydro-3-deoxy-D-arabino-heptonate 7-phosphate <=> 3-Dehydroquinate. 2-Dehydro-3-deoxy-D-arabino-heptonate 7-phosphate <=> 3-Dehydroquinate + Orthophosphate (R03083, EC 4.2.3.4). Catalysed by 3-dehydroquinate synthase: APU90_09910.
(3) 3-Dehydroquinate <=> 3-Dehydroshikimate. 3-Dehydroquinate <=> 3-Dehydroshikimate + H2O (R03084, EC 4.2.1.10). Catalysed by 3-dehydroquinate dehydratase II: APU90_07970.
(4) 3-Dehydroshikimate <=> Shikimate. Reaction R02413. No gene is listed for this step.
(5) Shikimate <=> Shikimate 3-phosphate. Reaction R02412. No gene is listed for this step.
(6) Shikimate 3-phosphate <=> 5-O-(1-Carboxyvinyl)-3-phosphoshikimate. Phosphoenolpyruvate + Shikimate 3-phosphate <=> Orthophosphate + 5-O-(1-Carboxyvinyl)-3-phosphoshikimate (R03460, EC 2.5.1.19). Catalysed by 3-phosphoshikimate 1-carboxyvinyltransferase: APU90_08555.
(7) 5-O-(1-Carboxyvinyl)-3-phosphoshikimate <=> Chorismate. 5-O-(1-Carboxyvinyl)-3-phosphoshikimate <=> Chorismate + Orthophosphate (R01714, EC 4.2.3.5). Catalysed by chorismate synthase: APU90_09900.

Trehalose biosynthesis, D-glucose-1P => trehalose (module M00565, partly present):
(1) D-Glucose 1-phosphate <=> ADP-glucose. Reaction R00948 (APU90_10485), as in step 3 of module M00854.
(2) ADP-glucose <=> Amylose. Reaction R02421. No gene is listed for this step.
(3) Amylose <=> Starch. Reaction R02110 (APU90_00720), as in step 5 of module M00854.
(4) Starch <=> Maltodextrin. Starch + n H2O <=> (n+1) Maltodextrin (R11261, EC 3.2.1.68). Catalysed by isoamylase: APU90_10555.
(5) Maltodextrin <=> 1-alpha-D-[(1->4)-alpha-D-Glucosyl](n-1)-alpha-D-glucopyranoside (R01824, EC 5.4.99.15). Catalysed by (1->4)-alpha-D-glucan 1-alpha-D-glucosylmutase: APU90_10560.
